Hyphomicrobium-nitrativorans (paromita98/RECONSTRUCTION-OF-GENOME-SCALE-METABOLIC-MODEL): formaldehyde oxidation I
Organism: Hyphomicrobium nitrativorans
7 reactions.

reaction | equation | compartment | EC | gene rule | PMID
rxn00558_c0: D-glucose-6-phosphate aldose-ketose-isomerase | D-glucose-6-phosphate <-> D-fructose-6-phosphate | cytosol | 5.3.1.9 | - | -
rxn02380_c0: beta-D-Glucose 6-phosphate ketol-isomerase | beta-D-Glucose 6-phosphate <-> D-fructose-6-phosphate | cytosol | 5.3.1.9 | - | -
rxn00604_c0: D-glucose-6-phosphate:NADP+ 1-oxidoreductase | NADP + D-glucose-6-phosphate <-> H+ + NADPH + 6-phospho-D-glucono-1-5-lactone | cytosol | 1.1.1.49 | - | -
rxn01975_c0: beta-D-Glucose-6-phosphate:NADP+ 1-oxoreductase | NADP + beta-D-Glucose 6-phosphate <-> H+ + NADPH + 6-phospho-D-glucono-1-5-lactone | cytosol | 1.1.1.49 | - | -
rxn15072_c0: D-glucose-6-phosphate:NADP+ 1-oxidoreductase | NADP + 6-O-phosphonato-alpha-D-glucopyranose <-> H+ + NADPH + 6-phospho-D-glucono-1-5-lactone | cytosol | 1.1.1.49 | - | -
rxn01977_c0: alpha-D-Glucose 6-phosphate ketol-isomerase | D-glucose-6-phosphate <-> beta-D-Glucose 6-phosphate | cytosol | 5.3.1.9 | - | -
rxn15364_c0: alpha-D-Glucose 6-phosphate ketol-isomerase | 6-O-phosphonato-alpha-D-glucopyranose <-> 6-O-phosphonato-beta-D-fructofuranose | cytosol | 5.3.1.9 | - | -